Path2Models BMID000000140458: Styrene degradation
Organism: Pseudomonas putida S16
8 reactions and 15 genes.
The model assigns no subsystems; reactions are grouped by the KEGG pathway of their KEGG reaction, so a group may be only a fragment of its pathway. Arrows are two-way because the pipeline did not curate directions.

1. 4-Maleylacetoacetate cis-trans-isomerase (MNXR3379_i), EC 5.2.1.2
   4-maleylacetoacetate <=> 4-fumarylacetoacetate(2-)  (intracellular)
   Genes: PPS_4444 or MetaCyc_GH0R_4386_MONOMER

2. 4-fumarylacetoacetate fumarylhydrolase (MNXR2339_i), EC 3.7.1.2
   H2O + 4-fumarylacetoacetate(2-) <=> H(+) + acetoacetate + fumarate(2-)  (intracellular)
   Genes: PPS_4445 or MetaCyc_GH0R_4387_MONOMER or MetaCyc_GH0R_4940_MONOMER

3. Homogentisate:oxygen 1,2-oxidoreductase (decyclizing) (MNXR2959_i), EC 1.13.11.5
   H(+) + 4-maleylacetoacetate <=> homogentisate + dioxygen  (intracellular)
   Genes: PPS_4446 or MetaCyc_GH0R_4388_MONOMER

4. 2-phenylacetamide amidohydrolase (MNXR706_i), EC 3.5.1.4
   H(+) + H2O + 2-phenylacetamide <=> H(+) + NH4(+) + phenylacetate  (intracellular)
   Genes: PPS_2821 or PPS_2983

5. R05551 (MNXR55043_i), EC 3.5.1.4, 3.5.1.49
   H2O + acrylamide <=> acrylate + NH4(+)  (intracellular)
   Genes: PPS_2821 or PPS_2983 or MetaCyc_GH0R_2783_MONOMER or MetaCyc_GH0R_2943_MONOMER or MetaCyc_GH0R_3322_MONOMER or MetaCyc_GH0R_3349_MONOMER

6. R05509 (MNXR16161_i), EC 2.8.3.12
   acetate + acryloyl-CoA(4-) <=> acrylate + acetyl-CoA(4-)  (intracellular)
   Genes: PPS_4277 or PPS_4278

7. Acrylonitrile aminohydrolase (MNXR9964_i), EC 3.5.5.1, 3.5.5.5, 3.5.5.7
   H(+) + 2 H2O + acrylonitrile <=> H(+) + acrylate + NH4(+)  (intracellular)

8. acrylamide hydro-lyase (MNXR11690_i), EC 4.2.1.66, 4.2.1.84
   H2O + acrylonitrile <=> acrylamide  (intracellular)

Genes: PPS_4444, MetaCyc_GH0R_4386_MONOMER, PPS_4446, MetaCyc_GH0R_4388_MONOMER, PPS_4445, MetaCyc_GH0R_4387_MONOMER, MetaCyc_GH0R_4940_MONOMER, PPS_2821, PPS_2983, PPS_4277, PPS_4278, MetaCyc_GH0R_2783_MONOMER, MetaCyc_GH0R_2943_MONOMER, MetaCyc_GH0R_3322_MONOMER, MetaCyc_GH0R_3349_MONOMER